One subsystem of Path2Models BMID000000141397, a genome-scale metabolic model of Syntrophothermus lipocalidus (strain DSM 12680 / TGB-C1): 1 reaction and 2 genes.
The model assigns no subsystems; reactions are grouped by the KEGG pathway of their KEGG reaction, so a group may be only a fragment of its pathway. Arrows are two-way because the pipeline did not curate directions.

1. sedoheptulose-7-phosphate:D-glyceraldehyde-3-phosphate glycolaldehydetransferase, EC 2.2.1.-, 2.2.1.1
   sedoheptulose 7-phosphate(2-) + 1-deoxy-1-imino-D-erythrose 4-phosphate ⇌ 3-amino-3-deoxy-D-fructose 6-phosphate + D-ribose 5-phosphate  (intracellular)
   Genes: Slip_1873 or Slip_1874

Subsystem: Biosynthesis of ansamycins